# Metabolic pathways - Paramagnetospirillum magneticum (part 3 of 7)
KEGG pathway mag01100
Organism: Paramagnetospirillum magneticum (Prokaryotes > Bacteria > Alphaproteobacteria > Paramagnetospirillum)
The steps and any description are KEGG's general ones. This genome's genes are matched to them by orthology.

Arginine biosynthesis, ornithine => arginine (module M00844, complete in this genome)
2. L-Citrulline + L-Aspartate <=> N-(L-Arginino)succinate. ATP + L-Citrulline + L-Aspartate <=> AMP + Diphosphate + N-(L-Arginino)succinate (R01954, EC 6.3.4.5). Catalysed by argininosuccinate synthase: amb1125.
3. N-(L-Arginino)succinate <=> L-Arginine + Fumarate. N-(L-Arginino)succinate <=> Fumarate + L-Arginine (R01086, EC 4.3.2.1). Catalysed by argininosuccinate lyase: amb4489.

GDP-Man biosynthesis, Fru-6P => GDP-Man (module M01000, complete in this genome)
1. D-Fructose 6-phosphate <=> D-Mannose 6-phosphate. D-Mannose 6-phosphate <=> D-Fructose 6-phosphate (R00772, EC 5.3.1.8). Catalysed by mannose-1-phosphate guanylyltransferase / mannose-6-phosphate isomerase: amb0037.
2. D-Mannose 6-phosphate <=> D-Mannose 1-phosphate (R01818, EC 5.4.2.8). Catalysed by phosphomannomutase: amb0573.
3. D-Mannose 1-phosphate <=> GDP-mannose. GTP + D-Mannose 1-phosphate <=> Diphosphate + GDP-mannose (R00885, EC 2.7.7.13). Catalysed by mannose-1-phosphate guanylyltransferase / mannose-6-phosphate isomerase: amb0037.

Cysteine biosynthesis, serine => cysteine (module M00021, complete in this genome)
1. L-Serine <=> O-Acetyl-L-serine. L-Serine + Acetyl-CoA <=> O-Acetyl-L-serine + CoA (R00586, EC 2.3.1.30). Catalysed by serine O-acetyltransferase: amb1852, amb3031.
2. O-Acetyl-L-serine + Hydrogen sulfide <=> L-Cysteine. O-Acetyl-L-serine + Hydrogen sulfide <=> L-Cysteine + Acetate (R00897, EC 2.5.1.47). Catalysed by cysteine synthase: amb0199, amb1300.

Glutathione biosynthesis, glutamate => glutathione (module M00118, complete in this genome)
1. L-Glutamate <=> gamma-L-Glutamyl-L-cysteine. ATP + L-Glutamate + L-Cysteine <=> ADP + Orthophosphate + gamma-L-Glutamyl-L-cysteine (R00894, EC 6.3.2.2). Catalysed by glutamate---cysteine ligase: amb4023.
2. gamma-L-Glutamyl-L-cysteine <=> Glutathione. ATP + gamma-L-Glutamyl-L-cysteine + Glycine <=> ADP + Orthophosphate + Glutathione (R00497, EC 6.3.2.3). Catalysed by glutathione synthase: amb4506.

Phosphate acetyltransferase-acetate kinase pathway, acetyl-CoA => acetate (module M00579, complete in this genome)
1. Acetyl-CoA <=> Acetyl phosphate. Acetyl-CoA + Orthophosphate <=> CoA + Acetyl phosphate (R00230, EC 2.3.1.8). Catalysed by phosphate acetyltransferase: amb2556.
2. Acetyl phosphate <=> Acetate. ATP + Acetate <=> ADP + Acetyl phosphate (R00315, EC 2.7.2.1). Catalysed by acetate kinase: amb2554.

CAM (Crassulacean acid metabolism), light (module M00169, complete in this genome)
1. (S)-Malate <=> Pyruvate + CO2. (S)-Malate + NADP+ <=> Pyruvate + CO2 + NADPH + H+ (R00216, EC 1.1.1.40). Catalysed by malate dehydrogenase (oxaloacetate-decarboxylating)(NADP+): amb0289, amb0720.
2. Pyruvate <=> Phosphoenolpyruvate. ATP + Pyruvate + Orthophosphate <=> AMP + Phosphoenolpyruvate + Diphosphate (R00206, EC 2.7.9.1). Catalysed by pyruvate, orthophosphate dikinase: amb2649.

Proline degradation, proline => glutamate (module M00970, complete in this genome)
1. L-Proline <=> (S)-1-Pyrroline-5-carboxylate. L-Proline + Quinone <=> (S)-1-Pyrroline-5-carboxylate + Hydroquinone (R01253, EC 1.5.5.2). Catalysed by RHH-type transcriptional regulator, proline utilization regulon repressor / proline dehydrogenase / delta 1-pyrroline-5-carboxylate dehydrogenase: amb2507.
2. (S)-1-Pyrroline-5-carboxylate <=> L-Glutamate 5-semialdehyde. L-Glutamate 5-semialdehyde <=> (S)-1-Pyrroline-5-carboxylate + H2O (R03314). Non-enzymatic.
3. L-Glutamate 5-semialdehyde <=> L-Glutamate. L-Glutamate 5-semialdehyde + NADP+ + H2O <=> L-Glutamate + NADPH + H+ (R13148, EC 1.2.1.88). Catalysed by RHH-type transcriptional regulator, proline utilization regulon repressor / proline dehydrogenase / delta 1-pyrroline-5-carboxylate dehydrogenase: amb2507.

GDP-L-Fuc biosynthesis, GDP-Man => GDP-L-Fuc (module M01016, complete in this genome)
1. GDP-mannose <=> GDP-4-dehydro-6-deoxy-D-mannose. GDP-mannose <=> GDP-4-dehydro-6-deoxy-D-mannose + H2O (R00888, EC 4.2.1.47). Catalysed by GDPmannose 4,6-dehydratase: amb1076, amb1077.
2. GDP-4-dehydro-6-deoxy-D-mannose <=> GDP-L-fucose. GDP-L-fucose + NADP+ <=> GDP-4-dehydro-6-deoxy-D-mannose + NADPH + H+ (R05692, EC 1.1.1.271). Catalysed by GDP-L-fucose synthase: amb0161, amb0799.

UDP-GlcA/GalA biosynthesis, UDP-Glc => UDP-GlcA => UDP-GalA (module M00999, complete in this genome)
1. UDP-glucose <=> UDP-glucuronate. UDP-glucose + H2O + 2 NAD+ <=> UDP-glucuronate + 2 NADH + 2 H+ (R00286, EC 1.1.1.22). Catalysed by UDPglucose 6-dehydrogenase: amb0576.
2. UDP-glucuronate <=> UDP-D-galacturonate (R01385, EC 5.1.3.6). Catalysed by UDP-glucuronate 4-epimerase: amb2159.

3-Hydroxypropionate bi-cycle (module M00376, partly present)
1. Acetyl-CoA <=> Malonyl-CoA. Reaction R00742 (amb2708, mpsA, amb4012, amb2707), as in step 1 of module M00082.
2. Malonyl-CoA <=> 3-Oxopropanoate. Reaction R00740. No gene is listed for this step.
3. 3-Oxopropanoate <=> 3-Hydroxypropanoate. 3-Hydroxypropanoate + NADP+ <=> 3-Oxopropanoate + NADPH + H+ (R09289, EC 1.1.1.-). Catalysed by 3-hydroxy acid dehydrogenase / malonic semialdehyde reductase: amb2390.
4. 3-Hydroxypropanoate <=> 3-Hydroxypropionyl-CoA. Reaction R09286. No gene is listed for this step.
5. 3-Hydroxypropionyl-CoA <=> Propenoyl-CoA. 3-Hydroxypropionyl-CoA <=> Propenoyl-CoA + H2O (R03045, EC 4.2.1.17). Catalysed by enoyl-CoA hydratase: amb0634, amb2597.
6. Propenoyl-CoA <=> Propanoyl-CoA. Propanoyl-CoA + NADP+ <=> Propenoyl-CoA + NADPH + H+ (R00919, EC 1.3.1.-). Catalysed by acrylyl-CoA reductase (NADPH): amb3072.
7. Propanoyl-CoA <=> (S)-Methylmalonyl-CoA. Reaction R01859 (amb4242, amb4243), as in step 1 of module M00741.
8. (S)-Methylmalonyl-CoA <=> (R)-Methylmalonyl-CoA. Reaction R02765 (amb2575), as in step 2 of module M00741.
9. (R)-Methylmalonyl-CoA <=> Succinyl-CoA. Reaction R00833 (amb4239, amb4240), as in step 3 of module M00741.
10. Succinyl-CoA <=> Succinate. Reaction R00406. No gene is listed for this step.
11. Succinate <=> Fumarate. Reaction R02164 (amb3952, amb3953, amb3950, amb3951), as in step 8 of module M00009.
12. Fumarate <=> (S)-Malate. Reaction R01082 (amb1331, amb3650), as in step 9 of module M00009.
13. (S)-Malate <=> L-Malyl-CoA. Reaction R00406. No gene is listed for this step.
14. L-Malyl-CoA <=> Acetyl-CoA + Glyoxylate (R00473, EC 4.1.3.24). Catalysed by malyl-CoA/(S)-citramalyl-CoA lyase: amb3977.
15. From the product of step 6: Propanoyl-CoA <=> L-erythro-3-Methylmalyl-CoA. Propanoyl-CoA + Glyoxylate <=> L-erythro-3-Methylmalyl-CoA (R00934, EC 4.1.3.24). Catalysed by malyl-CoA/(S)-citramalyl-CoA lyase: amb3977.
16. L-erythro-3-Methylmalyl-CoA <=> 2-Methylfumaryl-CoA. Reaction R05076. No gene is listed for this step.
17. 2-Methylfumaryl-CoA <=> 3-Methylfumaryl-CoA. Reaction R09283. No gene is listed for this step.
18. 3-Methylfumaryl-CoA <=> (3S)-Citramalyl-CoA. 3-Methylfumaryl-CoA + H2O <=> (3S)-Citramalyl-CoA (R09282, EC 4.2.1.153). Catalysed by 3-methylfumaryl-CoA hydratase: amb0879.
19. (3S)-Citramalyl-CoA <=> Acetyl-CoA + Pyruvate (R00237, EC 4.1.3.25). Catalysed by malyl-CoA/(S)-citramalyl-CoA lyase: amb3977.

Ethylmalonyl pathway (module M00373, partly present)
1. Acetyl-CoA <=> Acetoacetyl-CoA. 2 Acetyl-CoA <=> CoA + Acetoacetyl-CoA (R00238, EC 2.3.1.9). Catalysed by acetyl-CoA C-acetyltransferase: amb0842, amb3598.
2. Acetoacetyl-CoA <=> (R)-3-Hydroxybutanoyl-CoA. (R)-3-Hydroxybutanoyl-CoA + NADP+ <=> Acetoacetyl-CoA + NADPH + H+ (R01977, EC 1.1.1.36). Catalysed by acetoacetyl-CoA reductase: amb0843.
3. (R)-3-Hydroxybutanoyl-CoA <=> Crotonoyl-CoA. (R)-3-Hydroxybutanoyl-CoA <=> Crotonoyl-CoA + H2O (R03027, EC 4.2.1.55). Catalysed by 3-hydroxybutyryl-CoA dehydratase: amb0831.
4. Crotonoyl-CoA <=> (2S)-Ethylmalonyl-CoA. (2S)-Ethylmalonyl-CoA + NADP+ <=> Crotonoyl-CoA + CO2 + NADPH + H+ (R09291, EC 1.3.1.85). Catalysed by crotonyl-CoA carboxylase/reductase: amb0309.
5. (2S)-Ethylmalonyl-CoA <=> (2R)-Ethylmalonyl-CoA (R09979, EC 5.1.99.1). Catalysed by methylmalonyl-CoA/ethylmalonyl-CoA epimerase: amb2575.
6. (2R)-Ethylmalonyl-CoA <=> (2S)-Methylsuccinyl-CoA (R09292, EC 5.4.99.63). Catalysed by ethylmalonyl-CoA mutase: amb0310.
7. (2S)-Methylsuccinyl-CoA <=> 2-Methylfumaryl-CoA. (2S)-Methylsuccinyl-CoA + Electron-transferring flavoprotein <=> 2-Methylfumaryl-CoA + Reduced electron-transferring flavoprotein (R09293, EC 1.3.8.12). Catalysed by (2S)-methylsuccinyl-CoA dehydrogenase: amb0308.
8. 2-Methylfumaryl-CoA <=> L-erythro-3-Methylmalyl-CoA. Reaction R05076. No gene is listed for this step.
9. L-erythro-3-Methylmalyl-CoA <=> Propanoyl-CoA + Glyoxylate. Reaction R00934 (amb3977), as in step 15 of module M00376.
10. Glyoxylate <=> L-Malyl-CoA. Reaction R00473 (amb3977), as in step 14 of module M00376.
11. L-Malyl-CoA <=> (S)-Malate. Reaction R10612. No gene is listed for this step.
12. From the product of step 9: Propanoyl-CoA <=> (S)-Methylmalonyl-CoA. Reaction R01859 (amb4242, amb4243), as in step 1 of module M00741.
13. (S)-Methylmalonyl-CoA <=> (R)-Methylmalonyl-CoA. Reaction R02765 (amb2575), as in step 2 of module M00741.
14. (R)-Methylmalonyl-CoA <=> Succinyl-CoA. Reaction R00833 (amb4239, amb4240), as in step 3 of module M00741.

Cobalamin biosynthesis, anaerobic, uroporphyrinogen III => sirohydrochlorin => cobyrinate a,c-diamide (module M00924, partly present)
1. Uroporphyrinogen III <=> Precorrin 2. 2 S-Adenosyl-L-methionine + Uroporphyrinogen III <=> 2 S-Adenosyl-L-homocysteine + Precorrin 2 (R03194, EC 2.1.1.107). Catalysed by uroporphyrin-III C-methyltransferase: amb0515, amb1400, amb3363.
2. Precorrin 2 <=> Sirohydrochlorin. Reaction R03947. No gene is listed for this step.
3. Sirohydrochlorin <=> Cobalt-sirohydrochlorin. Sirohydrochlorin + Cobalt ion <=> Cobalt-sirohydrochlorin + 2 H+ (R05807, EC 4.99.1.3). Catalysed by sirohydrochlorin cobaltochelatase: amb0294, amb3364.
4. Cobalt-sirohydrochlorin <=> Cobalt-factor III. Cobalt-sirohydrochlorin + S-Adenosyl-L-methionine <=> Cobalt-factor III + S-Adenosyl-L-homocysteine (R05808, EC 2.1.1.151). Catalysed by precorrin-2/cobalt-factor-2 C20-methyltransferase: amb0297.
5. Cobalt-factor III <=> Cobalt-precorrin 4. S-Adenosyl-L-methionine + Cobalt-factor III + Reduced acceptor <=> S-Adenosyl-L-homocysteine + Cobalt-precorrin 4 + Acceptor (R11580, EC 2.1.1.272). Catalysed by cobalt-precorrin 5A hydrolase / cobalt-factor III methyltransferase / precorrin-3B C17-methyltransferase: amb0298.
6. Cobalt-precorrin 4 <=> Cobalt-precorrin 5A. Cobalt-precorrin 4 + S-Adenosyl-L-methionine <=> Cobalt-precorrin 5A + S-Adenosyl-L-homocysteine (R05810, EC 2.1.1.271). Catalysed by precorrin-4/cobalt-precorrin-4 C11-methyltransferase: amb0514.
7. Cobalt-precorrin 5A <=> Cobalt-precorrin 5B. Cobalt-precorrin 5A + H2O <=> Cobalt-precorrin 5B + Acetaldehyde (R07772, EC 3.7.1.12). Catalysed by cobalt-precorrin 5A hydrolase / cobalt-factor III methyltransferase / precorrin-3B C17-methyltransferase: amb0298.
8. Cobalt-precorrin 5B <=> Cobalt-precorrin 6. Cobalt-precorrin 5B + S-Adenosyl-L-methionine <=> Cobalt-precorrin 6 + S-Adenosyl-L-homocysteine (R07773, EC 2.1.1.195). Catalysed by cobalt-precorrin-5B (C1)-methyltransferase: amb2642.
9. Cobalt-precorrin 6 <=> Cobalt-dihydro-precorrin 6. Cobalt-precorrin 6 + NADH + H+ <=> Cobalt-dihydro-precorrin 6 + NAD+ (R05812, EC 1.3.1.106). Catalysed by precorrin-6A/cobalt-precorrin-6A reductase: amb2641.
10. Cobalt-dihydro-precorrin 6 <=> Cobalt-precorrin 7. Cobalt-dihydro-precorrin 6 + S-Adenosyl-L-methionine <=> Cobalt-precorrin 7 + S-Adenosyl-L-homocysteine + CO2 (R07774, EC 2.1.1.196). Catalysed by precorrin-6B C5,15-methyltransferase / cobalt-precorrin-6B C5,C15-methyltransferase: amb0296.
11. Cobalt-precorrin 7 <=> Cobalt-precorrin 8. Cobalt-precorrin 7 + S-Adenosyl-L-methionine <=> Cobalt-precorrin 8 + S-Adenosyl-L-homocysteine (R07775, EC 2.1.1.289). Catalysed by precorrin-6B C5,15-methyltransferase / cobalt-precorrin-6B C5,C15-methyltransferase: amb0296.
12. Cobalt-precorrin 8 <=> Cobyrinate (R05814, EC 5.4.99.60). Catalysed by precorrin-8X/cobalt-precorrin-8 methylmutase: amb0295.
13. Cobyrinate <=> Cob(II)yrinate a,c diamide. Cobyrinate + 2 L-Glutamine + 2 ATP + 2 H2O <=> Cob(II)yrinate a,c diamide + 2 L-Glutamate + 2 ADP + 2 Orthophosphate (R05815, EC 6.3.5.11). Catalysed by cobyrinic acid a,c-diamide synthase: amb3622.

Tetrahydrofolate biosynthesis, GTP => THF (module M00126, partly present)
1. GTP <=> Formamidopyrimidine nucleoside triphosphate. Reaction R00428 (amb3686, amb4223), as in step 1 of module M00988.
2. Formamidopyrimidine nucleoside triphosphate <=> 2,5-Diaminopyrimidine nucleoside triphosphate. Reaction R05046 (amb3686, amb4223), as in step 2 of module M00988.
3. 2,5-Diaminopyrimidine nucleoside triphosphate <=> 2,5-Diamino-6-(5'-triphosphoryl-3',4'-trihydroxy-2'-oxopentyl)-amino-4-oxopyrimidine. Reaction R05048 (amb3686, amb4223), as in step 3 of module M00988.
4. 2,5-Diamino-6-(5'-triphosphoryl-3',4'-trihydroxy-2'-oxopentyl)-amino-4-oxopyrimidine <=> 7,8-Dihydroneopterin 3'-triphosphate. Reaction R04639 (amb3686, amb4223), as in step 4 of module M00988.
5. 7,8-Dihydroneopterin 3'-triphosphate <=> Dihydroneopterin phosphate. Reaction R04638. No gene is listed for this step.
6. Dihydroneopterin phosphate <=> 7,8-Dihydroneopterin. Reaction R04621. No gene is listed for this step.
7. 7,8-Dihydroneopterin <=> 6-(Hydroxymethyl)-7,8-dihydropterin. 7,8-Dihydroneopterin <=> Glycolaldehyde + 6-(Hydroxymethyl)-7,8-dihydropterin (R03504, EC 4.1.2.25). Catalysed by 7,8-dihydroneopterin aldolase/epimerase/oxygenase: amb2297.
8. 6-(Hydroxymethyl)-7,8-dihydropterin <=> 6-Hydroxymethyl-7,8-dihydropterin diphosphate. ATP + 6-(Hydroxymethyl)-7,8-dihydropterin <=> AMP + 6-Hydroxymethyl-7,8-dihydropterin diphosphate (R03503, EC 2.7.6.3). Catalysed by 2-amino-4-hydroxy-6-hydroxymethyldihydropteridine diphosphokinase: amb2299.
9. From the product of step 7: 6-(Hydroxymethyl)-7,8-dihydropterin <=> Dihydropteroate. 6-(Hydroxymethyl)-7,8-dihydropterin + 4-Aminobenzoate <=> Dihydropteroate + H2O (R03066, EC 2.5.1.15). Catalysed by dihydropteroate synthase: amb3204, amb3205.
10. From the product of step 8: 6-Hydroxymethyl-7,8-dihydropterin diphosphate <=> Dihydropteroate. 6-Hydroxymethyl-7,8-dihydropterin diphosphate + 4-Aminobenzoate <=> Diphosphate + Dihydropteroate (R03067, EC 2.5.1.15). Catalysed by dihydropteroate synthase: amb3204, amb3205.
11. Dihydropteroate <=> Dihydrofolate. ATP + Dihydropteroate + L-Glutamate <=> ADP + Orthophosphate + Dihydrofolate (R02237, EC 6.3.2.12, 6.3.2.17). Catalysed by dihydrofolate synthase / folylpolyglutamate synthase: amb4014.
12. Dihydrofolate <=> Tetrahydrofolate. Tetrahydrofolate + NAD+ <=> Dihydrofolate + NADH + H+ (R00936, EC 1.5.1.3). Catalysed by dihydrofolate reductase: amb1326. Alternatively: Tetrahydrofolate + NADP+ <=> Dihydrofolate + NADPH + H+ (R00939, EC 1.5.1.3). Catalysed by dihydrofolate reductase: amb1326.

De novo purine biosynthesis, PRPP + glutamine => IMP (module M00048, partly present)
1. 5-Phospho-alpha-D-ribose 1-diphosphate + L-Glutamine <=> 5-Phosphoribosylamine. 5-Phosphoribosylamine + Diphosphate + L-Glutamate <=> L-Glutamine + 5-Phospho-alpha-D-ribose 1-diphosphate + H2O (R01072, EC 2.4.2.14). Catalysed by amidophosphoribosyltransferase: amb2089.
2. 5-Phosphoribosylamine <=> 5'-Phosphoribosylglycinamide. Reaction R04144. No gene is listed for this step.
3. 5'-Phosphoribosylglycinamide <=> 5'-Phosphoribosyl-N-formylglycinamide. 10-Formyltetrahydrofolate + 5'-Phosphoribosylglycinamide <=> Tetrahydrofolate + 5'-Phosphoribosyl-N-formylglycinamide (R04325, EC 2.1.2.2). Catalysed by phosphoribosylglycinamide formyltransferase 1: amb2847.
4. 5'-Phosphoribosyl-N-formylglycinamide <=> 2-(Formamido)-N1-(5'-phosphoribosyl)acetamidine. ATP + 5'-Phosphoribosyl-N-formylglycinamide + L-Glutamine + H2O <=> ADP + Orthophosphate + 2-(Formamido)-N1-(5'-phosphoribosyl)acetamidine + L-Glutamate (R04463, EC 6.3.5.3). Catalysed by phosphoribosylformylglycinamidine synthase subunit PurS: amb1540; phosphoribosylformylglycinamidine synthase subunit PurQ / glutaminase: amb2114; phosphoribosylformylglycinamidine synthase subunit PurL: amb2115.
5. 2-(Formamido)-N1-(5'-phosphoribosyl)acetamidine <=> Aminoimidazole ribotide. ATP + 2-(Formamido)-N1-(5'-phosphoribosyl)acetamidine <=> ADP + Orthophosphate + Aminoimidazole ribotide (R04208, EC 6.3.3.1). Catalysed by phosphoribosylformylglycinamidine cyclo-ligase: amb2846.
6. Aminoimidazole ribotide <=> 5-Carboxyamino-1-(5-phospho-D-ribosyl)imidazole. ATP + Aminoimidazole ribotide + HCO3- <=> ADP + Orthophosphate + 5-Carboxyamino-1-(5-phospho-D-ribosyl)imidazole (R07404, EC 6.3.4.18). Catalysed by 5-(carboxyamino)imidazole ribonucleotide synthase: amb2201.
7. 5-Carboxyamino-1-(5-phospho-D-ribosyl)imidazole <=> 1-(5-Phospho-D-ribosyl)-5-amino-4-imidazolecarboxylate (R07405, EC 5.4.99.18). Catalysed by 5-(carboxyamino)imidazole ribonucleotide mutase: amb2202.
8. 1-(5-Phospho-D-ribosyl)-5-amino-4-imidazolecarboxylate <=> 1-(5'-Phosphoribosyl)-5-amino-4-(N-succinocarboxamide)-imidazole. ATP + 1-(5-Phospho-D-ribosyl)-5-amino-4-imidazolecarboxylate + L-Aspartate <=> ADP + Orthophosphate + 1-(5'-Phosphoribosyl)-5-amino-4-(N-succinocarboxamide)-imidazole (R04591, EC 6.3.2.6). Catalysed by phosphoribosylaminoimidazole-succinocarboxamide synthase: amb1539, amb2031.
9. 1-(5'-Phosphoribosyl)-5-amino-4-(N-succinocarboxamide)-imidazole <=> 1-(5'-Phosphoribosyl)-5-amino-4-imidazolecarboxamide. 1-(5'-Phosphoribosyl)-5-amino-4-(N-succinocarboxamide)-imidazole <=> Fumarate + 1-(5'-Phosphoribosyl)-5-amino-4-imidazolecarboxamide (R04559, EC 4.3.2.2). Catalysed by adenylosuccinate lyase: amb3052.
10. 1-(5'-Phosphoribosyl)-5-amino-4-imidazolecarboxamide <=> 1-(5'-Phosphoribosyl)-5-formamido-4-imidazolecarboxamide. 10-Formyltetrahydrofolate + 1-(5'-Phosphoribosyl)-5-amino-4-imidazolecarboxamide <=> Tetrahydrofolate + 1-(5'-Phosphoribosyl)-5-formamido-4-imidazolecarboxamide (R04560, EC 2.1.2.3). Catalysed by phosphoribosylaminoimidazolecarboxamide formyltransferase / IMP cyclohydrolase: amb0100.
11. 1-(5'-Phosphoribosyl)-5-formamido-4-imidazolecarboxamide <=> IMP. IMP + H2O <=> 1-(5'-Phosphoribosyl)-5-formamido-4-imidazolecarboxamide (R01127, EC 3.5.4.10). Catalysed by phosphoribosylaminoimidazolecarboxamide formyltransferase / IMP cyclohydrolase: amb0100.

KDO2-lipid A biosynthesis, Raetz pathway, LpxL-LpxM type (module M00060, partly present)
1. UDP-N-acetyl-alpha-D-glucosamine <=> UDP-3-O-(3-hydroxytetradecanoyl)-N-acetylglucosamine. (3R)-3-Hydroxytetradecanoyl-[acyl-carrier protein] + UDP-N-acetyl-alpha-D-glucosamine <=> Acyl-carrier protein + UDP-3-O-(3-hydroxytetradecanoyl)-N-acetylglucosamine (R04567, EC 2.3.1.129). Catalysed by UDP-N-acetylglucosamine acyltransferase: amb2486.
2. UDP-3-O-(3-hydroxytetradecanoyl)-N-acetylglucosamine <=> UDP-3-O-(3-hydroxytetradecanoyl)-D-glucosamine. UDP-3-O-(3-hydroxytetradecanoyl)-N-acetylglucosamine + H2O <=> UDP-3-O-(3-hydroxytetradecanoyl)-D-glucosamine + Acetate (R04587, EC 3.5.1.108). Catalysed by UDP-3-O-[3-hydroxymyristoyl] N-acetylglucosamine deacetylase: amb3855.
3. UDP-3-O-(3-hydroxytetradecanoyl)-D-glucosamine <=> UDP-2,3-bis(3-hydroxytetradecanoyl)glucosamine. UDP-3-O-(3-hydroxytetradecanoyl)-D-glucosamine + (3R)-3-Hydroxytetradecanoyl-[acyl-carrier protein] <=> UDP-2,3-bis(3-hydroxytetradecanoyl)glucosamine + Acyl-carrier protein (R04550, EC 2.3.1.191). Catalysed by UDP-3-O-[3-hydroxymyristoyl] glucosamine N-acyltransferase: amb2488.
4. UDP-2,3-bis(3-hydroxytetradecanoyl)glucosamine <=> Lipid X. UDP-2,3-bis(3-hydroxytetradecanoyl)glucosamine + H2O <=> UMP + Lipid X (R04549, EC 3.6.1.54). Catalysed by UDP-2,3-diacylglucosamine hydrolase: amb2485.
5. UDP-2,3-bis(3-hydroxytetradecanoyl)glucosamine + Lipid X <=> Lipid A disaccharide. UDP-2,3-bis(3-hydroxytetradecanoyl)glucosamine + Lipid X <=> UDP + Lipid A disaccharide (R04606, EC 2.4.1.182). Catalysed by lipid-A-disaccharide synthase: amb2484.
6. Lipid A disaccharide <=> 2,3,2'3'-Tetrakis(3-hydroxytetradecanoyl)-D-glucosaminyl-1,6-beta-D-glucosamine 1,4'-bisphosphate. ATP + Lipid A disaccharide <=> ADP + 2,3,2'3'-Tetrakis(3-hydroxytetradecanoyl)-D-glucosaminyl-1,6-beta-D-glucosamine 1,4'-bisphosphate (R04657, EC 2.7.1.130). Catalysed by tetraacyldisaccharide 4'-kinase: amb4093.
7. 2,3,2'3'-Tetrakis(3-hydroxytetradecanoyl)-D-glucosaminyl-1,6-beta-D-glucosamine 1,4'-bisphosphate <=> 3-Deoxy-D-manno-octulosonyl-lipid IV(A). 2,3,2'3'-Tetrakis(3-hydroxytetradecanoyl)-D-glucosaminyl-1,6-beta-D-glucosamine 1,4'-bisphosphate + CMP-3-deoxy-D-manno-octulosonate <=> 3-Deoxy-D-manno-octulosonyl-lipid IV(A) + CMP (R04658, EC 2.4.99.12). Catalysed by 3-deoxy-D-manno-octulosonic-acid transferase: amb4092.
8. 3-Deoxy-D-manno-octulosonyl-lipid IV(A) <=> KDO2-lipid IVA. 3-Deoxy-D-manno-octulosonyl-lipid IV(A) + CMP-3-deoxy-D-manno-octulosonate <=> KDO2-lipid IVA + CMP (R05074, EC 2.4.99.13). Catalysed by 3-deoxy-D-manno-octulosonic-acid transferase: amb4092.
9. KDO2-lipid IVA <=> Lauroyl-KDO2-lipid IV(A). Dodecanoyl-[acyl-carrier protein] + KDO2-lipid IVA <=> Lauroyl-KDO2-lipid IV(A) + Acyl-carrier protein (R05146, EC 2.3.1.241). Catalysed by Kdo2-lipid IVA lauroyltransferase/acyltransferase: amb4094.
10. Lauroyl-KDO2-lipid IV(A) <=> KDO2-lipid A. Reaction R05075. No gene is listed for this step.

Heme biosynthesis, plants and bacteria, glutamate => heme (module M00121, partly present)
1. L-Glutamate <=> L-Glutamyl-tRNA(Glu). tRNA(Glu) + L-Glutamate + ATP <=> L-Glutamyl-tRNA(Glu) + Diphosphate + AMP (R05578, EC 6.1.1.17). Catalysed by glutamyl-tRNA synthetase: amb1235, amb2803.
2. L-Glutamyl-tRNA(Glu) <=> (S)-4-Amino-5-oxopentanoate. L-Glutamyl-tRNA(Glu) + NADPH + H+ <=> (S)-4-Amino-5-oxopentanoate + tRNA(Glu) + NADP+ (R04109, EC 1.2.1.70). Catalysed by glutamyl-tRNA reductase: amb1617.
3. (S)-4-Amino-5-oxopentanoate <=> 5-Aminolevulinate. Reaction R02272. No gene is listed for this step.
4. 5-Aminolevulinate <=> Porphobilinogen. 2 5-Aminolevulinate <=> Porphobilinogen + 2 H2O (R00036, EC 4.2.1.24). Catalysed by porphobilinogen synthase: amb2563.
5. Porphobilinogen <=> Hydroxymethylbilane. 4 Porphobilinogen + H2O <=> Hydroxymethylbilane + 4 Ammonia (R00084, EC 2.5.1.61). Catalysed by hydroxymethylbilane synthase: amb4420.
6. Hydroxymethylbilane <=> Uroporphyrinogen III. Hydroxymethylbilane <=> Uroporphyrinogen III + H2O (R03165, EC 4.2.1.75). Catalysed by uroporphyrinogen-III synthase: amb4421.
7. Uroporphyrinogen III <=> Coproporphyrinogen III. Uroporphyrinogen III <=> Coproporphyrinogen III + 4 CO2 (R03197, EC 4.1.1.37). Catalysed by uroporphyrinogen decarboxylase: amb4550.
8. Coproporphyrinogen III <=> Protoporphyrinogen IX. Coproporphyrinogen III + 2 S-Adenosyl-L-methionine <=> Protoporphyrinogen IX + 2 CO2 + 2 L-Methionine + 2 5'-Deoxyadenosine (R06895, EC 1.3.98.3). Catalysed by oxygen-independent coproporphyrinogen III oxidase: amb2698.
9. Protoporphyrinogen IX <=> Protoporphyrin. Protoporphyrinogen IX + 3 Acceptor <=> Protoporphyrin + 3 Reduced acceptor (R12605, EC 1.3.99.-). Catalysed by protoporphyrinogen IX oxidase: amb4552.
10. Protoporphyrin <=> Heme. Protoporphyrin + Fe2+ <=> Heme + 2 H+ (R00310, EC 4.98.1.1). Catalysed by protoporphyrin/coproporphyrin ferrochelatase: amb4551.

Cobalamin biosynthesis, cobyrinate a,c-diamide => cobalamin (module M00122, partly present)
1. Cob(II)yrinate a,c diamide <=> Adenosyl cobyrinate a,c diamide. 2 ATP + 2 Cob(II)yrinate a,c diamide + [Reduced NADPH---hemoprotein reductase] <=> 2 Triphosphate + 2 Adenosyl cobyrinate a,c diamide + [Oxidized NADPH---hemoprotein reductase] (R12184, EC 2.5.1.17). Catalysed by cob(I)alamin adenosyltransferase: amb3905; cob(I)alamin adenosyltransferase: amb4475.
2. Adenosyl cobyrinate a,c diamide <=> Adenosyl cobyrinate hexaamide. Adenosyl cobyrinate a,c diamide + 4 L-Glutamine + 4 ATP + 4 H2O <=> Adenosyl cobyrinate hexaamide + 4 L-Glutamate + 4 Orthophosphate + 4 ADP (R05225, EC 6.3.5.10). Catalysed by adenosylcobyric acid synthase: amb0292.
3. Adenosyl cobyrinate hexaamide <=> Adenosyl cobinamide. ATP + Adenosyl cobyrinate hexaamide + (R)-1-Aminopropan-2-ol <=> ADP + Orthophosphate + Adenosyl cobinamide (R07302, EC 6.3.1.10). Catalysed by cobalamin biosynthesis protein CobC: amb3812; adenosylcobinamide-phosphate synthase: amb0293.
4. Adenosyl cobinamide <=> Adenosyl cobinamide phosphate. Adenosyl cobinamide + ATP <=> Adenosyl cobinamide phosphate + ADP (R05221, EC 2.7.1.156). Catalysed by adenosylcobinamide kinase / adenosylcobinamide-phosphate guanylyltransferase: amb4425. Alternatively: Adenosyl cobinamide + GTP <=> Adenosyl cobinamide phosphate + GDP (R06558, EC 2.7.1.156). Catalysed by adenosylcobinamide kinase / adenosylcobinamide-phosphate guanylyltransferase: amb4425.
* Alternative to steps 3-4: Adenosyl cobyrinate hexaamide <=> Adenosyl cobinamide phosphate. Adenosyl cobyrinate hexaamide + D-1-Aminopropan-2-ol O-phosphate + ATP <=> Adenosyl cobinamide phosphate + ADP + Orthophosphate (R06529, EC 6.3.1.10). Catalysed by cobalamin biosynthesis protein CobC: amb3812; adenosylcobinamide-phosphate synthase: amb0293.
5. Adenosyl cobinamide phosphate <=> Adenosine-GDP-cobinamide. Adenosyl cobinamide phosphate + GTP <=> Adenosine-GDP-cobinamide + Diphosphate (R05222, EC 2.7.7.62). Catalysed by adenosylcobinamide kinase / adenosylcobinamide-phosphate guanylyltransferase: amb4425.
6. New starting compound: Dimethylbenzimidazole <=> N1-(5-Phospho-alpha-D-ribosyl)-5,6-dimethylbenzimidazole. Nicotinate D-ribonucleotide + Dimethylbenzimidazole <=> Nicotinate + N1-(5-Phospho-alpha-D-ribosyl)-5,6-dimethylbenzimidazole + H+ (R04148, EC 2.4.2.21). Catalysed by nicotinate-nucleotide--dimethylbenzimidazole phosphoribosyltransferase: amb0542.
7. N1-(5-Phospho-alpha-D-ribosyl)-5,6-dimethylbenzimidazole <=> alpha-Ribazole. N1-(5-Phospho-alpha-D-ribosyl)-5,6-dimethylbenzimidazole + H2O <=> alpha-Ribazole + Orthophosphate (R04594, EC 3.1.3.73). Catalysed by alpha-ribazole phosphatase: amb0541.
8. Adenosine-GDP-cobinamide + alpha-Ribazole <=> Cobamide coenzyme. Reaction R05223. No gene is listed for this step.

Cobalamin biosynthesis, aerobic, uroporphyrinogen III => precorrin 2 => cobyrinate a,c-diamide (module M00925, partly present)
1. Uroporphyrinogen III <=> Precorrin 2. Reaction R03194 (amb0515, amb1400, amb3363), as in step 1 of module M00924.
2. Precorrin 2 <=> Precorrin 3A. S-Adenosyl-L-methionine + Precorrin 2 <=> S-Adenosyl-L-homocysteine + Precorrin 3A + H+ (R03948, EC 2.1.1.130). Catalysed by precorrin-2/cobalt-factor-2 C20-methyltransferase: amb0297.
3. Precorrin 3A <=> Precorrin 3B. Reaction R05217. No gene is listed for this step.
4. Precorrin 3B <=> Precorrin 4. S-Adenosyl-L-methionine + Precorrin 3B <=> S-Adenosyl-L-homocysteine + Precorrin 4 (R05180, EC 2.1.1.131). Catalysed by cobalt-precorrin 5A hydrolase / cobalt-factor III methyltransferase / precorrin-3B C17-methyltransferase: amb0298.
5. Precorrin 4 <=> Precorrin 5. S-Adenosyl-L-methionine + Precorrin 4 <=> S-Adenosyl-L-homocysteine + Precorrin 5 (R05181, EC 2.1.1.133). Catalysed by precorrin-4/cobalt-precorrin-4 C11-methyltransferase: amb0514.
6. Precorrin 5 <=> Precorrin 6X. Reaction R05219. No gene is listed for this step.
7. Precorrin 6X <=> Precorrin 6Y. Precorrin 6Y + NADP+ <=> Precorrin 6X + NADPH + H+ (R05150, EC 1.3.1.54). Catalysed by precorrin-6A/cobalt-precorrin-6A reductase: amb2641.
8. Precorrin 6Y <=> Precorrin 8X. 2 S-Adenosyl-L-methionine + Precorrin 6Y <=> 2 S-Adenosyl-L-homocysteine + Precorrin 8X + CO2 (R05149, EC 2.1.1.132). Catalysed by precorrin-6B C5,15-methyltransferase / cobalt-precorrin-6B C5,C15-methyltransferase: amb0296.
9. Precorrin 8X <=> Hydrogenobyrinate (R05177, EC 5.4.99.61). Catalysed by precorrin-8X/cobalt-precorrin-8 methylmutase: amb0295.
10. Hydrogenobyrinate <=> Hydrogenobyrinate a,c diamide. Hydrogenobyrinate + 2 L-Glutamine + 2 ATP + 2 H2O <=> Hydrogenobyrinate a,c diamide + 2 Orthophosphate + 2 L-Glutamate + 2 ADP (R05224, EC 6.3.5.9). Catalysed by cobyrinic acid a,c-diamide synthase: amb3622.
11. Hydrogenobyrinate a,c diamide <=> Cob(II)yrinate a,c diamide. Hydrogenobyrinate a,c diamide + Cobalt ion + ATP + H2O <=> Cob(II)yrinate a,c diamide + Orthophosphate + ADP + H+ (R05227, EC 6.6.1.2). Catalysed by cobaltochelatase CobN: amb4427; cobaltochelatase CobS: amb3915; cobaltochelatase CobT: amb3916.

Riboflavin biosynthesis, plants and bacteria, GTP => riboflavin/FMN/FAD (module M00125, partly present)
1. GTP <=> 2,5-Diamino-6-(5-phospho-D-ribosylamino)pyrimidin-4(3H)-one. GTP + 4 H2O <=> Formate + 2,5-Diamino-6-(5-phospho-D-ribosylamino)pyrimidin-4(3H)-one + 2 Orthophosphate (R00425, EC 3.5.4.25). Catalysed by GTP cyclohydrolase II: amb0020; 3,4-dihydroxy 2-butanone 4-phosphate synthase / GTP cyclohydrolase II: amb2344.
2. 2,5-Diamino-6-(5-phospho-D-ribosylamino)pyrimidin-4(3H)-one <=> 5-Amino-6-(5'-phosphoribosylamino)uracil. 2,5-Diamino-6-(5-phospho-D-ribosylamino)pyrimidin-4(3H)-one + H2O <=> 5-Amino-6-(5'-phosphoribosylamino)uracil + Ammonia (R03459, EC 3.5.4.26). Catalysed by diaminohydroxyphosphoribosylaminopyrimidine deaminase / 5-amino-6-(5-phosphoribosylamino)uracil reductase: amb2341.
3. 5-Amino-6-(5'-phosphoribosylamino)uracil <=> 5-Amino-6-(5'-phospho-D-ribitylamino)uracil. 5-Amino-6-(5'-phospho-D-ribitylamino)uracil + NADP+ <=> 5-Amino-6-(5'-phosphoribosylamino)uracil + NADPH + H+ (R03458, EC 1.1.1.193). Catalysed by diaminohydroxyphosphoribosylaminopyrimidine deaminase / 5-amino-6-(5-phosphoribosylamino)uracil reductase: amb2341.
4. 5-Amino-6-(5'-phospho-D-ribitylamino)uracil <=> 5-Amino-6-(1-D-ribitylamino)uracil. Reaction R07280. No gene is listed for this step.
5. New starting compound: D-Ribulose 5-phosphate <=> L-3,4-Dihydroxybutan-2-one 4-phosphate. D-Ribulose 5-phosphate <=> L-3,4-Dihydroxybutan-2-one 4-phosphate + Formate (R07281, EC 4.1.99.12). Catalysed by 3,4-dihydroxy 2-butanone 4-phosphate synthase / GTP cyclohydrolase II: amb2344.
6. 5-Amino-6-(1-D-ribitylamino)uracil + L-3,4-Dihydroxybutan-2-one 4-phosphate <=> 6,7-Dimethyl-8-(D-ribityl)lumazine. 5-Amino-6-(1-D-ribitylamino)uracil + L-3,4-Dihydroxybutan-2-one 4-phosphate <=> 6,7-Dimethyl-8-(D-ribityl)lumazine + 2 H2O + Orthophosphate (R04457, EC 2.5.1.78). Catalysed by 6,7-dimethyl-8-ribityllumazine synthase: amb2345.
7. 6,7-Dimethyl-8-(D-ribityl)lumazine <=> Riboflavin. 2 6,7-Dimethyl-8-(D-ribityl)lumazine <=> Riboflavin + 5-Amino-6-(1-D-ribitylamino)uracil (R00066, EC 2.5.1.9). Catalysed by riboflavin synthase: amb2342, amb2343.
8. Riboflavin <=> FMN. ATP + Riboflavin <=> ADP + FMN (R00549, EC 2.7.1.26). Catalysed by riboflavin kinase / FMN adenylyltransferase: amb0832.
9. FMN <=> FAD. ATP + FMN <=> Diphosphate + FAD (R00161, EC 2.7.7.2). Catalysed by riboflavin kinase / FMN adenylyltransferase: amb0832.

Deoxyribonucleotide biosynthesis, ADP/GDP/CDP/UDP => dATP/dGTP/dCTP/dUTP (module M00053, partly present)
1. ADP <=> dADP. dADP + Thioredoxin disulfide + H2O <=> Thioredoxin + ADP (R02017, EC 1.17.4.1). Catalysed by ribonucleoside-diphosphate reductase alpha chain: amb2746, amb4446.
2. dADP <=> dATP. ATP + dADP <=> ADP + dATP (R01137, EC 2.7.4.6). Catalysed by nucleoside-diphosphate kinase: amb3561.
3. New starting compound: GDP <=> dGDP. dGDP + Thioredoxin disulfide + H2O <=> GDP + Thioredoxin (R02019, EC 1.17.4.1). Catalysed by ribonucleoside-diphosphate reductase alpha chain: amb2746, amb4446.
4. dGDP <=> dGTP. ATP + dGDP <=> ADP + dGTP (R01857, EC 2.7.4.6). Catalysed by nucleoside-diphosphate kinase: amb3561.
5. New starting compound: CDP <=> dCDP. dCDP + Thioredoxin disulfide + H2O <=> Thioredoxin + CDP (R02024, EC 1.17.4.1). Catalysed by ribonucleoside-diphosphate reductase alpha chain: amb2746, amb4446.
6. dCDP <=> dCTP. ATP + dCDP <=> ADP + dCTP (R02326, EC 2.7.4.6). Catalysed by nucleoside-diphosphate kinase: amb3561.
7. New starting compound: UDP <=> dUDP. dUDP + Thioredoxin disulfide + H2O <=> Thioredoxin + UDP (R02018, EC 1.17.4.1). Catalysed by ribonucleoside-diphosphate reductase alpha chain: amb2746, amb4446.
8. dUDP <=> dUTP. ATP + dUDP <=> ADP + dUTP (R02331, EC 2.7.4.6). Catalysed by nucleoside-diphosphate kinase: amb3561.
